1249650.3 (emmamglass/ProbioticsAndWomensHealth): Porphyrin and chlorophyll metabolism
Organism: Ehrlichia chaffeensis str. West Paces
13 reactions and 13 genes.
The model file names no subsystems; reactions are grouped by the subsystem or pathway that their identifiers have in BiGG, VMH, KEGG or MetaCyc, so a group may be only a fragment of its pathway.
Identifiers like ech:ECH_0395 are KEGG genes, often of other species, which seem to stand in for this genome's matching genes.

- Protoporphyrin + Fe2+ <-> Heme + 2 H+ in the cytosol. FCLT (EC 4.99.1.1), encoded by ech:ECH_0395.
- H2O + Heme + Farnesyldiphosphate <-> hemeO + PPi + H+ in the cytosol. Heme O Biosynthesis (EC 2.5.1.-), encoded by ech:ECH_1004.
- Mg + H2O + ATP + Protoporphyrin <-> Mg-protoporphyrin IX + ADP + Phosphate + 3 H+ in the cytosol. Magnesium-protoporphyrin IX chelatase (EC 6.6.1.1), encoded by pfg:AB870_05610.
- alpha-Ribazole 5'-phosphate + H2O -> alpha-Ribazole + Phosphate in the cytosol. alpha-ribazole 5-phosphate phosphatase (EC 3.1.3.73), encoded by kre:GWK63_00375.
- L-Glutamate1-semialdehyde <-> 5-Aminolevulinate in the cytosol. (S)-4-Amino-5-oxopentanoate 4,5-aminomutase (EC 5.4.3.8), encoded by snr:SNOUR_37845.
- 2 5-Aminolevulinate -> 2 H2O + H+ + Porphobilinogen in the cytosol. 5-Aminolevulinate hydro-lyase(adding 5-aminolevulinate and (EC 4.2.1.24), encoded by ech:ECH_0821.
- 4 Porphobilinogen + H2O -> 4 NH3 + Hydroxymethylbilane in the cytosol. (4-[2-carboxyethyl]-3-[carboxymethyl]pyrrol-2-yl)methyltransferase (hydrolysing) (EC 2.5.1.61, 4.3.1.8), encoded by ech:ECH_0701.
- Hydroxymethylbilane <-> UroporphyrinogenIII + H2O in the cytosol. Hydroxymethylbilane hydro-lyase(cyclizing) (EC 4.2.1.75), encoded by ech:ECH_0480.
- 4 H+ + UroporphyrinogenIII -> 4 CO2 + CoproporphyrinogenIII in the cytosol. Uroporphyrinogen Iii Decarboxylase (EC 4.1.1.37), encoded by echa:ECHHL_0001.
- CoproporphyrinogenIII + O2 + 2 H+ -> ProtoporphyrinogenIX + 2 H2O + 2 CO2 in the cytosol. Coproporphyrinogen Iii Oxidase (EC 1.3.3.3), encoded by echa:ECHHL_0517 or ech:ECH_0591.
- Co2+ + Sirohydrochlorin <-> Cobalt-precorrin 2 + 2 H+ in the cytosol. Anaerobic Cobalt Chelatase (EC 4.99.1.3), encoded by kal:KALB_1452.
- O2 + 4 H+ + 4 Fe2+ <-> 4 fe3 + 2 H2O in the cytosol. Ferroxidase, Iron Ii:Oxygen Oxidoreductase (EC 1.16.3.1), encoded by echa:ECHHL_0261.
- UroporphyrinogenI + 4 H+ -> CoproporphyrinogenI + 4 CO2 in the cytosol. RXN-10642 (EC 4.1.1.37), encoded by echa:ECHHL_0001.

Genes: ech:ECH_0701, ech:ECH_0480, ech:ECH_0395, pfg:AB870_05610, echa:ECHHL_0517, ech:ECH_0591, kre:GWK63_00375, ech:ECH_1004, snr:SNOUR_37845, ech:ECH_0821, kal:KALB_1452, echa:ECHHL_0261, echa:ECHHL_0001